Aminosugar metabolism in Clostridium botulinum BKT015925
Subsystem of AGORA2 Clostridium botulinum BKT015925, a genome-scale metabolic model of Clostridium botulinum BKT015925, version 2.01. It holds 18 reactions and 39 genes.

reaction | equation | compartment | EC | gene rule | PMID
G4E: UDPglucosamine 4-epimerase | UDP-glucosamine ⇌ UDP-galactosamine | cytosol | - | CBC4_RS15025 or CBC4_RS05615 or CBC4_RS01840 or CBC4_RS05045 | -
HEX10: Hexokinase (D-Glucosamine:ATP) | ATP + D-Glucosamine → ADP + D-Glucosamine 6-phosphate + H+ | cytosol | 2.7.1.1, 2.7.1.8 | CBC4_RS02380 | -
G6PDA: Glucosamine-6-Phosphate Deaminase | D-Glucosamine 6-phosphate + H2O → D-Fructose 6-phosphate + Ammonium | cytosol | 3.5.99.6 | CBC4_RS03290 or WP_013724859.1 | -
GF6PTA: Glutamine-Fructose-6-Phosphate Transaminase | D-Fructose 6-phosphate + L-glutamine → D-Glucosamine 6-phosphate + L-glutamate | cytosol | 2.6.1.16 | 929506.3.600.peg | -
ACGAMPM: Phosphoacetylglucosamine Mutase | N-acetyl-D-glucosamine 6-phosphate(2-) ⇌ N-Acetyl-D-glucosamine 1-phosphate | cytosol | 5.4.2.3 | WP_013724883.1 or CBC4_RS03405 | -
UAGDP: UDP-N-Acetylglucosamine Diphosphorylase | N-Acetyl-D-glucosamine 1-phosphate + H+ + UTP → Diphosphate + UDP-N-acetyl-alpha-D-glucosamine(2-) | cytosol | 2.7.7.23 | 929506.3.465_5_4.peg | -
UAG2E: UDP-N-acetylglucosamine 2-epimerase | UDP-N-acetyl-alpha-D-glucosamine(2-) ⇌ UDP-N-acetyl-D-mannosamine | cytosol | 5.1.3.14 | CBC4_RS05580 or WP_013725209.1 or WP_013725318.1 or WP_029169342.1 or CBC4_RS11410 | -
UACMAMAT: beta-1,4-N-acetylmannosaminyltransferase | UDP-N-acetyl-D-mannosamine + Undecaprenyl diphospho N-acetyl-glucosamine ⇌ N-Acetyl-beta-D-mannosaminyl-1,4-N-acetyl-D- glucosaminyldiphosphoundecaprenol + H+ + UDP | cytosol | 2.4.1.187 | CBC4_RS05100 | -
UAG2EMA: UDP-N-acetyl-D-glucosamine 2-epimerase (Hydrolysis) | H2O + UDP-N-acetyl-alpha-D-glucosamine(2-) ⇌ N-acetyl-D-mannosamine + H+ + UDP | cytosol | 3.2.1.183, 5.1.3.14, 5.1.3.7 | CBC4_RS05580 or WP_013725318.1 or WP_013725209.1 or CBC4_RS11410 or WP_029169342.1 | -
ACNAMS: N-acetylneuraminate synthase | N-acetyl-D-mannosamine + H2O + Phosphoenolpyruvate → N-acetylneuraminate + phosphate | cytosol | 2.5.1.56, 4.1.3.19 | (CBC4_RS05025 or CBC4_RS05590 or WP_013725208.1 or WP_013725320.1) or WP_013726427.1 | -
ACNML: N-Acetylneuraminate lyase | N-acetylneuraminate → N-acetyl-D-mannosamine + Pyruvate | cytosol | 4.1.3.3 | (WP_013724864.1 or CBC4_RS03315) or (WP_013724864.1 or CBC4_RS03315) | -
AMANK: N-Acetyl-D-Mannosamine Kinase | N-acetyl-D-mannosamine + ATP → N-acetyl-D-mannosamine 6-phosphate(2-) + ADP + H+ | cytosol | 2.7.1.60 | WP_013724867.1 or WP_013725580.1 or CBC4_RS03330 | -
ACNAM9PL: N-Acetylneuraminate 9-Phosphate Pyruvate-Lyase (Pyruvate-Phosphorylating) | N-acetyl-D-mannosamine 6-phosphate(2-) + H2O + Phosphoenolpyruvate → N-Acetylneuraminate 9-phosphate + phosphate | cytosol | 2.5.1.57 | WP_013726427.1 | -
AMANAPEr: N-acetylmannosamine 6-phosphate epimerase | N-acetyl-D-mannosamine 6-phosphate(2-) ⇌ N-acetyl-D-glucosamine 6-phosphate(2-) | cytosol | 5.1.3.9 | CBC4_RS03320 or WP_029169631.1 | -
AGDC: N-Acetylglucosamine-6-Phosphate Deacetylase | N-acetyl-D-glucosamine 6-phosphate(2-) + H2O → Acetate + D-Glucosamine 6-phosphate | cytosol | 3.5.1.25 | CBC4_RS03295 or CBC4_RS10180 or WP_013724860.1 or WP_013726231.1 | -
CMPSAS: CMP Sialic Acid Synthase | N-acetylneuraminate + CTP → CMP-N-acetyl-beta-neuraminate(2-) + Diphosphate | cytosol | 2.7.7.43 | CBC4_RS05020 or CBC4_RS05605 | -
UAG4E: UDP-N-Acetylglucosamine 4-Epimerase | UDP-N-acetyl-alpha-D-glucosamine(2-) ⇌ UDP-N-acetyl-D-galactosamine(2-) | cytosol | 5.1.3.7 | CBC4_RS05045 or CBC4_RS01840 or CBC4_RS15025 or CBC4_RS05615 | -
UAGCVT_r: UDP-N-acetylglucosamine 1-carboxyvinyltransferase (EC 2.5.1.7) | Phosphoenolpyruvate + UDP-N-acetyl-alpha-D-glucosamine(2-) ⇌ phosphate + UDP-N-acetyl-3-O-(1-carboxyvinyl)-D-glucosamine | cytosol | 2.5.1.7 | WP_029169428.1 or WP_013726433.1 or CBC4_RS00380 or CBC4_RS11350 | -